ModelinRefCondition_fmettrna (SystemsBioinformatics/cbmpy): genome-scale metabolic model of an organism or community that the file does not name
File ModelinRefCondition_fmettrna.xml in the GitHub repository SystemsBioinformatics/cbmpy.
Model "FAMESynFBAModel_5a03c09ddb57799ed03435916b9114e0" (cbmpy_fbc_model) generated with CBMPy (0.7.3.346) on Sun, 14 Aug 2016 00:00:06.

The model has 905 reactions, 817 metabolites and 0 genes. Metabolites by compartment: cytosol 696, periplasm 59, extracellular space 52, thylakoid lumen 10.
The model file names no subsystems; reactions are grouped by the subsystem or pathway that their identifiers have in BiGG, VMH, KEGG or MetaCyc, so a group may be only a fragment of its pathway.

Subsystems (reactions, genes):
- Cell Envelope Biosynthesis: 70, 0
- Cofactor and Prosthetic Group Biosynthesis: 67, 0
- Exchange and demand reactions: 61, 0
- Reactions with no subsystem: 47, 0
- Transport, Outer Membrane Porin: 44, 0
- Nucleotide Salvage Pathway: 40, 0
- Transport: 35, 0
- Arginine and proline metabolism: 34, 0
- Fatty acid biosynthesis: 30, 0
- Glycerophospholipid metabolism: 24, 0
- Transport, Inner Membrane: 23, 0
- Galactolipids metabolism: 23, 0
- Glycolysis / Gluconeogenesis: 22, 0
- Alternate Carbon Metabolism: 19, 0
- Tyrosine, Tryptophan, and Phenylalanine Metabolism: 19, 0
- tRNA charging: 19, 0
- Porphyrin and chlorophyll metabolism: 19, 0
- Purine and Pyrimidine Biosynthesis: 17, 0
- Oxidative Phosphorylation: 16, 0
- Valine, leucine, and isoleucine metabolism: 14, 0
- Carotenoid biosynthesis: 13, 0
- Pentose phosphate pathway: 12, 0
- Folate Metabolism: 12, 0
- Photosynthesis: 11, 0
- Inorganic Ion Transport and Metabolism: 11, 0
- Sulfolipid Biosynthesis: 10, 0
- Histidine metabolism: 10, 0
- Threonine and Lysine Metabolism: 10, 0
- Citric Acid Cycle: 7, 0
- Ubiquinone and other pterpenoids biosynthesis: 7, 0
- Alanine and Aspartate Metabolism: 6, 0
- Cysteine Metabolism: 6, 0
- Glutamate metabolism: 6, 0
- Lipopolysaccharide Biosynthesis / Recycling: 5, 0
- Pyruvate metabolism: 5, 0
- Glyoxylate and dicarboxylate metabolism: 5, 0
- Nitrogen metabolism: 5, 0
- Methionine Metabolism: 5, 0
- Vitamins and Cofactor Biosynthesis: 4, 0
- Riboflavin metabolism: 3, 0
- Starch and sucrose metabolism: 3, 0
- Fructose and mannose metabolism: 3, 0
- Terpenoid backbone biosynthesis: 3, 0
- Methylglyoxal Metabolism: 3, 0
- Anaplerotic Reactions: 3, 0
- Membrane Lipid Metabolism: 3, 0
- Peptidoglycan biosynthesis: 2, 0
- Vitamin B6 metabolism: 2, 0
- Butanoate metabolism: 2, 0
- Glyoxylate Metabolism: 2, 0
- Cofactor biosynthesis: Vitamin B12: 2, 0
- Heme Degradation: 2, 0
- PHB byosynthesis: 2, 0
- Nucleotides: 2, 0
- cyanophycin metabolism: 2, 0
- Central Metabolism: 2, 0
- Steroid biosynthesis: 2, 0
- Purine metabolism: 2, 0
- NAD Metabolism: 2, 0
- Pyrimidine metabolism: 2, 0
- Gluconeogenesis: 2, 0
- Glycine, serine, alanine, and threonine metabolism: 2, 0
- Polyprenyl Metabolism: 2, 0
- Glycogen and sucrose metabolism: 2, 0
- Tyrosine metabolism: 2, 0
- Folate biosynthesis: 2, 0
- Galactose metabolism: 2, 0
- Glutathione metabolism: 2, 0
- Glycine and Serine Metabolism: 2, 0
- Purine synthesis: 2, 0
- Transport: Thylakoid Membrane: 2, 0
- Nucleotide Metabolism: 1, 0
- Tetrahydrobiopterin: 1, 0
- ROS Detoxification: 1, 0
- Respiration: 1, 0
- Carbon fixation: 1, 0
- TCA cycle: 1, 0
- Amino Acid Metabolism: 1, 0
- Sulfur Cysteine and methionine metabolism: 1, 0
- Sterol Metabolism: 1, 0
- beta-Alanine metabolism: 1, 0
- Pyridoxine Metabolism: 1, 0
- Hydrogen production: 1, 0
- Phenylalanine metabolism: 1, 0
- Transport, Outer Membrane: 1, 0
- Cholesterol metabolism: 1, 0
- Thiamin Biosynthesis: 1, 0
- Thiamine metabolism: 1, 0
- CoA Biosynthesis: 1, 0
- Transport, extracellular: 1, 0
- Urea cycle/amino group metabolism: 1, 0
- Calvin cycle/Pentose phosphate pathway: 1, 0
- Biomass and maintenance functions: 1, 0
- IMP Biosynthesis: 1, 0
- Transport, ABC system: 1, 0
- Vitamin B12 metabolism: 1, 0
- COA SYNTHESIS: 1, 0
- Tryptophan metabolism: 1, 0
- Peptidoglycan Metabolism: 1, 0
- Cofactor and Prosthetic Group Biosynthesis, Porphyrin and Chlorophyll Metabolism: 1, 0
- Heme synthesis: 1, 0
- Inositol phosphate metabolism: 1, 0
- Terpenoid Biosynthesis: 1, 0
- Phenylalanine, tyrosine and tryptophan biosynthesis: 1, 0
- Glycerolipid metabolism: 1, 0
- Phylloquinone biosynthesis: 1, 0
- Glycine, serine and threonine metabolism: 1, 0
- Methionine and cysteine metabolism: 1, 0
- UREA CYCLE: 1, 0
- Photorespiration/Glyoxylate Degredation: 1, 0
- Aminosugar metabolism: 1, 0
- Carbohydrate Metabolism: 1, 0

Biomass reaction BiomassLipid: 0.13211 Digalactosyl-diacylglycerol(n-C16) + 0.009757 Digalactosyl-diacylglycerol(n-C16_1) + 0.00226 Digalactosyl-diacylglycerol(n-C18_0) + 0.002953 Digalactosyl-diacylglycerol(n-C18_1) + 0.002953 Digalactosyl-diacylglycerol(n-C18_1) + 0.033727 Digalactosyl-diacylglycerol(n-C18_2) + 0.073361 Digalactosyl-diacylglycerol(n-C18_3) + 0.000963 Digalactosyl-diacylglycerol(n-C18_3) + 0.00398 Digalactosyl-diacylglycerol(n-C18_4) + 0.192938 1,2-Diacyl-3-beta-D-galactosyl-sn-glycerol (n-C16) + 0.01123 1,2-Diacyl-3-beta-D-galactosyl-sn-glycerol (n-C16_1) + 0.000497 1,2-Diacyl-3-beta-D-galactosyl-sn-glycerol (n-C18_0) + 0.004602 1,2-Diacyl-3-beta-D-galactosyl-sn-glycerol (n-C18_1) + 0.004602 1,2-Diacyl-3-beta-D-galactosyl-sn-glycerol (n-C18_1) + 0.061434 1,2-Diacyl-3-beta-D-galactosyl-sn-glycerol (n-C18_2) + 0.091587 1,2-Diacyl-3-beta-D-galactosyl-sn-glycerol (n-C18_3) + 0.00046 1,2-Diacyl-3-beta-D-galactosyl-sn-glycerol (n-C18_3) + 0.002761 1,2-Diacyl-3-beta-D-galactosyl-sn-glycerol (n-C18_4) + 0.05087 Phosphatidylglycerol (dihexadecanoyl, n-C16_0) + 0.000867 Phosphatidylglycerol (dihexadec-9-enoyl, n-C16_1) + 0.001744 Phosphatidylglycerol (dioctadecanoyl, n-C18_0) + 0.003246 Phosphatidylglycerol (dioctadec-9-enoyl, n-C18_1) + 0.003246 Phosphatidylglycerol (dioctadec-enoyl, n-C18_1) + 0.032967 Phosphatidylglycerol (dioctadec-9-12-dienoyl, n-C18_2) + 6e-06 Phosphatidylglycerol (dioctadec-6-9-12-trienoyl, n-C18_3) + 0.008236 Phosphatidylglycerol (dioctadec-9-12-15-trienoyl, n-C18_3) + 6e-06 Phosphatidylglycerol (dioctadec-6-9-12-15-tetraenoyl, n-C18_4) + 0.151958 Sulfoquinovosyldiacylglycerol (n-C16_0) + 0.017555 Sulfoquinovosyldiacylglycerol (n-C16_1) + 0.003336 Sulfoquinovosyldiacylglycerol (n-C18_0) + 0.01952 Sulfoquinovosyldiacylglycerol (n-C18_1) + 0.01952 Sulfoquinovosyldiacylglycerol (n-C18_1) + 0.051887 Sulfoquinovosyldiacylglycerol (n-C18_2) + 0.001606 Sulfoquinovosyldiacylglycerol (n-C18_3) + 0.002224 Sulfoquinovosyldiacylglycerol (n-C18_3) + 6e-06 Sulfoquinovosyldiacylglycerol (n-C18_4) => Biomass Lipid

Biomass reaction BiomassProtein: 0.0849442 L-Alanine + 0.050423 L-Arginine + 0.0405602 L-Asparagine + 0.050323 L-Aspartate + 0.00996374 L-Cysteine + 0.0556556 L-Glutamine + 0.0605881 L-Glutamate + 0.0738726 Glycine + 0.018619 L-Histidine + 0.0628011 L-Isoleucine + 0.114131 L-Leucine + 0.0418688 L-Lysine + 0.0196255 L-Methionine + 0.040158 L-Phenylalanine + 0.0513274 L-Proline + 0.0580707 L-Serine + 0.0549512 L-Threonine + 0.0154991 L-Tryptophan + 0.0291865 L-Tyrosine + 0.0674315 L-Valine + 4.32 ATP + 4.32 H2O => 4.32 ADP + 4.32 Phosphate + 4.32 H+ + Biomass Protein